A KEGG organism pathway
Organism: Streptococcus pneumoniae SPN034156 (serotype 3) (Prokaryotes > Bacteria > Bacilli > Streptococcus)
Derived from the reference map by orthology, which does not show that the pathway is active here.

## Reaction sequence 1
1. L-Serine => O-Acetyl-L-serine. L-Serine + Acetyl-CoA <=> O-Acetyl-L-serine + CoA (R00586, EC 2.3.1.30). Catalysed by serine O-acetyltransferase: cysE (SPN034156_15900).
2. O-Acetyl-L-serine + Hydrogen sulfide => L-Cysteine. O-Acetyl-L-serine + Hydrogen sulfide <=> L-Cysteine + Acetate (R00897, EC 2.5.1.47). Catalysed by cysteine synthase: cysM (SPN034156_10320).

## Further reactions
3'-Phosphoadenylyl sulfate => Adenylyl sulfate. 3'-Phosphoadenylyl sulfate + H2O <=> Adenylyl sulfate + Orthophosphate (R00508, EC 3.1.3.7). Catalysed by bifunctional oligoribonuclease and PAP phosphatase NrnA: SPN034156_02500.
O-Succinyl-L-homoserine + Hydrogen sulfide => Succinate + L-Homocysteine. O-Succinyl-L-homoserine + Hydrogen sulfide <=> L-Homocysteine + Succinate (R01288, EC 2.5.1.48). Catalysed by cystathionine gamma-synthase: SPN034156_04250.
L-Homoserine => O-Succinyl-L-homoserine. Succinyl-CoA + L-Homoserine <=> CoA + O-Succinyl-L-homoserine (R01777, EC 2.3.1.46). Catalysed by homoserine O-succinyltransferase/O-acetyltransferase: metA (SPN034156_04730).

Name of this pathway: Sulfur metabolism - Streptococcus pneumoniae SPN034156 (serotype 3)
KEGG pathway spne00920
Class: Metabolism > Energy metabolism

Sulfur is an essential element for life and the metabolism of organic sulfur compounds plays an important role in the global sulfur cycle. Sulfur occurs in various oxidation states ranging from +6 in sulfate to -2 in sulfide (H2S). Sulfate reduction can occur in both an energy consuming assimilatory pathway and an energy producing dissimilatory pathway. The assimilatory pathway, which is found in a wide range of organisms, produces reduced sulfur compounds for the biosynthesis of S-containing amino acids and does not lead to direct excretion of sulfide. In the dissimilatory pathway, which is restricted to obligatory anaerobic bacterial and archaeal lineages, sulfate (or sulfur) is the terminal electron acceptor of the respiratory chain producing large quantities of inorganic sulfide. Both pathways start from the activation of sulfate by reaction with ATP to form adenylyl sulfate (APS). In the assimilatory pathway APS is converted to 3'-phosphoadenylyl sulfate (PAPS) and then reduced to sulfite, and sulfite is further reduced to sulfide by the assimilatory sulfite reductase. In the dissimilatory pathway APS is directly reduced to sulfite, and sulfite is further reduced to sulfide by the dissimilatory sulfite reductase. The capacity for oxidation of sulfur is quite widespread among bacteria and archaea, comprising phototrophs and chemolithoautotrophs. The SOX (sulfur-oxidation) system is a well-known sulfur oxidation pathway and is found in both photosynthetic and non-photosynthetic sulfur-oxidizing bacteria. Green sulfur bacteria and purple sulfur bacteria carry out anoxygenic photosynthesis with reduced sulfur compounds such as sulfide and elemental sulfur, as well as thiosulfate (in some species with the SOX system), as the electron donor for photoautotrophic growth. In some chemolithoautotrophic sulfur oxidizers (such as Thiobacillus denitrificans), it has been suggested that dissimilatory sulfur reduction enzymes operate in the reverse direction, forming a sulfur oxidation pathway from sulfite to APS and then to sulfate.

## Modules complete in this genome
Cysteine biosynthesis, serine => cysteine (M00021)
